# beta-Alanine metabolism - Clostridioides difficile CD196
KEGG pathway cdc00410
Organism: Clostridioides difficile CD196 (Prokaryotes > Bacteria > Clostridia > Clostridioides)
Genes are placed on KEGG's reference pathway by orthology. The organism may not use every step.
Class: Metabolism > Metabolism of other amino acids

## Reactions
  Propanoyl-CoA <=> Propenoyl-CoA. Electron-transferring flavoprotein + Propanoyl-CoA <=> Reduced electron-transferring flavoprotein + Propenoyl-CoA (R04432, EC 1.3.8.1). Catalysed by butyryl-CoA dehydrogenase: bcd2 (CD196_0931).
  beta-Alanine <=> 3-Oxopropanoate. beta-Alanine + 2-Oxoglutarate <=> 3-Oxopropanoate + L-Glutamate (R00908, EC 2.6.1.19). Catalysed by 4-aminobutyrate aminotransferase: gabT (CD196_2021).
  beta-Alanine => Pantothenate. ATP + (R)-Pantoate + beta-Alanine <=> AMP + Diphosphate + Pantothenate (R02473, EC 6.3.2.1). Catalysed by pantoate--beta-alanine ligase: panC (CD196_1384).
  5,6-Dihydrouracil <=> 3-Ureidopropionate. 5,6-Dihydrouracil + H2O <=> 3-Ureidopropionate (R02269, EC 3.5.2.2). Catalysed by dihydropyrimidinase: CD196_2988, CD196_1947.
  3-Aminopropanal => beta-Alanine. 3-Aminopropanal + NAD+ + H2O <=> beta-Alanine + NADH + H+ (R00904, EC 1.2.1.3). Catalysed by aldehyde dehydrogenase (NAD+): aldH (CD196_2070).
  4-Aminobutyraldehyde => 4-Aminobutanoate. 4-Aminobutyraldehyde + NAD+ + H2O <=> 4-Aminobutanoate + NADH + H+ (R02549, EC 1.2.1.3). Catalysed by aldehyde dehydrogenase (NAD+): aldH.
